Model Exported from COBRA Toolbox (emilpaulitz/PCM): Water-water cycle (part 19 of 206)
Organism: an organism or community that the file does not name
4779 reactions and 70 genes.

448. photosystem II (PSII_h_EXP_1341), EC 1.10.3.9
   2 H2O, water [chloroplast] + 4 H+, proton [chloroplast] + 4 Photon [chloroplast] + 2 Plastoquinone-9 [chloroplast] + 0.00847227 prot_G00024 [chloroplast] + 0.00585607 prot_G00137 [chloroplast] + 0.00852701 prot_G00232 [chloroplast] + 0.0043989 prot_G00284 [chloroplast] + 0.00411388 prot_G00503 [chloroplast] + 0.00354605 prot_G00579 [chloroplast] + 0.00334461 prot_G00816 [chloroplast] + 0.00747528 prot_G01199 [chloroplast] + 0.0106338 prot_G01365 [chloroplast] + 0.0033811 prot_G01568 [chloroplast] + 0.0170967 prot_G01601 [chloroplast] + 0.0266649 prot_G01696 [chloroplast] + 0.0118793 prot_G01761 [chloroplast] + 0.0144323 prot_P56761 [chloroplast] + 0.00342562 prot_P56779 [chloroplast] + 0.00150243 prot_P56781 [chloroplast] + 0.0025454 prot_P56782 [chloroplast] + 0.00239724 prot_P56790 [chloroplast] + 0.00163125 prot_P60129 [chloroplast] + 0.00139477 prot_P61839 [chloroplast] + 0.00161446 prot_P62095 [chloroplast] + 0.00152104 prot_P62100 [chloroplast] + 0.00138054 prot_P62109 [chloroplast] + 0.00172321 prot_P62113 [chloroplast] -> O2, oxygen [chloroplast] + 4 H+, proton [thylakoidLumen] + 2 Plastoquinol-9 [chloroplast]
   Genes: ATTanz_1_CG10590 and ATTanz_1_CG10940 and ATTanz_1_CG11030 and ATTanz_1_CG12230 and ATTanz_1_1G15490 and ATTanz_1_1G42390 and ATTanz_1_1G59910 and ATTanz_1_1G70640 and ATTanz_1_2G14190 and ATTanz_1_2G29960 and ATTanz_1_3G30260 and ATTanz_1_4G14150 and ATTanz_1_5G66040 and AtCg00070 and AtCg00080 and AtCg00220 and AtCg00270 and AtCg00300 and AtCg00550 and AtCg00560 and AtCg00570 and AtCg00580 and AtCg00690 and AtCg00700

449. photosystem II (PSII_h_EXP_1342), EC 1.10.3.9
   2 H2O, water [chloroplast] + 4 H+, proton [chloroplast] + 4 Photon [chloroplast] + 2 Plastoquinone-9 [chloroplast] + 0.00847227 prot_G00024 [chloroplast] + 0.00585607 prot_G00137 [chloroplast] + 0.00852701 prot_G00232 [chloroplast] + 0.0043989 prot_G00284 [chloroplast] + 0.00411388 prot_G00503 [chloroplast] + 0.00354605 prot_G00579 [chloroplast] + 0.00334461 prot_G00816 [chloroplast] + 0.00747528 prot_G01199 [chloroplast] + 0.0106338 prot_G01365 [chloroplast] + 0.0033811 prot_G01636 [chloroplast] + 0.0170967 prot_G01639 [chloroplast] + 0.0266649 prot_G01696 [chloroplast] + 0.0118793 prot_G01761 [chloroplast] + 0.0144323 prot_P56761 [chloroplast] + 0.00342562 prot_P56779 [chloroplast] + 0.00150243 prot_P56781 [chloroplast] + 0.0025454 prot_P56782 [chloroplast] + 0.00239724 prot_P56790 [chloroplast] + 0.00163125 prot_P60129 [chloroplast] + 0.00139477 prot_P61839 [chloroplast] + 0.00161446 prot_P62095 [chloroplast] + 0.00152104 prot_P62100 [chloroplast] + 0.00138054 prot_P62109 [chloroplast] + 0.00172321 prot_P62113 [chloroplast] -> O2, oxygen [chloroplast] + 4 H+, proton [thylakoidLumen] + 2 Plastoquinol-9 [chloroplast]
   Genes: ATTanz_1_CG10590 and ATTanz_1_CG10930 and ATTanz_1_CG11040 and ATTanz_1_CG12230 and ATTanz_1_1G15490 and ATTanz_1_1G42390 and ATTanz_1_1G59910 and ATTanz_1_1G70640 and ATTanz_1_2G14190 and ATTanz_1_2G29960 and ATTanz_1_3G30260 and ATTanz_1_4G14150 and ATTanz_1_5G66040 and AtCg00070 and AtCg00080 and AtCg00220 and AtCg00270 and AtCg00300 and AtCg00550 and AtCg00560 and AtCg00570 and AtCg00580 and AtCg00690 and AtCg00700

450. photosystem II (PSII_h_EXP_1343), EC 1.10.3.9
   2 H2O, water [chloroplast] + 4 H+, proton [chloroplast] + 4 Photon [chloroplast] + 2 Plastoquinone-9 [chloroplast] + 0.00847227 prot_G00024 [chloroplast] + 0.00585607 prot_G00137 [chloroplast] + 0.00852701 prot_G00232 [chloroplast] + 0.0043989 prot_G00284 [chloroplast] + 0.00411388 prot_G00503 [chloroplast] + 0.00354605 prot_G00579 [chloroplast] + 0.00334461 prot_G00816 [chloroplast] + 0.00747528 prot_G01199 [chloroplast] + 0.0106338 prot_G01365 [chloroplast] + 0.0162694 prot_G01576 [chloroplast] + 0.0033811 prot_G01664 [chloroplast] + 0.0266649 prot_G01698 [chloroplast] + 0.0118793 prot_G01761 [chloroplast] + 0.0144323 prot_P56761 [chloroplast] + 0.00342562 prot_P56779 [chloroplast] + 0.00150243 prot_P56781 [chloroplast] + 0.0025454 prot_P56782 [chloroplast] + 0.00239724 prot_P56790 [chloroplast] + 0.00163125 prot_P60129 [chloroplast] + 0.00139477 prot_P61839 [chloroplast] + 0.00161446 prot_P62095 [chloroplast] + 0.00152104 prot_P62100 [chloroplast] + 0.00138054 prot_P62109 [chloroplast] + 0.00172321 prot_P62113 [chloroplast] -> O2, oxygen [chloroplast] + 4 H+, proton [thylakoidLumen] + 2 Plastoquinol-9 [chloroplast]
   Genes: ATTanz_1_CG10540 and ATTanz_1_CG10730 and ATTanz_1_CG11260 and ATTanz_1_CG12230 and ATTanz_1_1G15490 and ATTanz_1_1G42390 and ATTanz_1_1G59910 and ATTanz_1_1G70640 and ATTanz_1_2G14190 and ATTanz_1_2G29960 and ATTanz_1_3G30260 and ATTanz_1_4G14150 and ATTanz_1_5G66040 and AtCg00070 and AtCg00080 and AtCg00220 and AtCg00270 and AtCg00300 and AtCg00550 and AtCg00560 and AtCg00570 and AtCg00580 and AtCg00690 and AtCg00700

451. photosystem II (PSII_h_EXP_1344), EC 1.10.3.9
   2 H2O, water [chloroplast] + 4 H+, proton [chloroplast] + 4 Photon [chloroplast] + 2 Plastoquinone-9 [chloroplast] + 0.00847227 prot_G00024 [chloroplast] + 0.00585607 prot_G00137 [chloroplast] + 0.00852701 prot_G00232 [chloroplast] + 0.0043989 prot_G00284 [chloroplast] + 0.00411388 prot_G00503 [chloroplast] + 0.00354605 prot_G00579 [chloroplast] + 0.00334461 prot_G00816 [chloroplast] + 0.00747528 prot_G01199 [chloroplast] + 0.0106338 prot_G01365 [chloroplast] + 0.0033811 prot_G01568 [chloroplast] + 0.0170967 prot_G01717 [chloroplast] + 0.0118793 prot_G01761 [chloroplast] + 0.014829 prot_G01779 [chloroplast] + 0.0144323 prot_P56761 [chloroplast] + 0.00342562 prot_P56779 [chloroplast] + 0.00150243 prot_P56781 [chloroplast] + 0.0025454 prot_P56782 [chloroplast] + 0.00239724 prot_P56790 [chloroplast] + 0.00163125 prot_P60129 [chloroplast] + 0.00139477 prot_P61839 [chloroplast] + 0.00161446 prot_P62095 [chloroplast] + 0.00152104 prot_P62100 [chloroplast] + 0.00138054 prot_P62109 [chloroplast] + 0.00172321 prot_P62113 [chloroplast] -> O2, oxygen [chloroplast] + 4 H+, proton [thylakoidLumen] + 2 Plastoquinol-9 [chloroplast]
   Genes: ATTanz_1_CG10430 and ATTanz_1_CG10940 and ATTanz_1_CG11150 and ATTanz_1_CG12230 and ATTanz_1_1G15490 and ATTanz_1_1G42390 and ATTanz_1_1G59910 and ATTanz_1_1G70640 and ATTanz_1_2G14190 and ATTanz_1_2G29960 and ATTanz_1_3G30260 and ATTanz_1_4G14150 and ATTanz_1_5G66040 and AtCg00070 and AtCg00080 and AtCg00220 and AtCg00270 and AtCg00300 and AtCg00550 and AtCg00560 and AtCg00570 and AtCg00580 and AtCg00690 and AtCg00700

452. photosystem II (PSII_h_EXP_1345), EC 1.10.3.9
   2 H2O, water [chloroplast] + 4 H+, proton [chloroplast] + 4 Photon [chloroplast] + 2 Plastoquinone-9 [chloroplast] + 0.00847227 prot_G00024 [chloroplast] + 0.00585607 prot_G00137 [chloroplast] + 0.00852701 prot_G00232 [chloroplast] + 0.0043989 prot_G00284 [chloroplast] + 0.00411388 prot_G00503 [chloroplast] + 0.00354605 prot_G00579 [chloroplast] + 0.00334461 prot_G00816 [chloroplast] + 0.00747528 prot_G01199 [chloroplast] + 0.0106338 prot_G01365 [chloroplast] + 0.0170967 prot_G01639 [chloroplast] + 0.0033811 prot_G01740 [chloroplast] + 0.0118793 prot_G01761 [chloroplast] + 0.014829 prot_G01779 [chloroplast] + 0.0144323 prot_P56761 [chloroplast] + 0.00342562 prot_P56779 [chloroplast] + 0.00150243 prot_P56781 [chloroplast] + 0.0025454 prot_P56782 [chloroplast] + 0.00239724 prot_P56790 [chloroplast] + 0.00163125 prot_P60129 [chloroplast] + 0.00139477 prot_P61839 [chloroplast] + 0.00161446 prot_P62095 [chloroplast] + 0.00152104 prot_P62100 [chloroplast] + 0.00138054 prot_P62109 [chloroplast] + 0.00172321 prot_P62113 [chloroplast] -> O2, oxygen [chloroplast] + 4 H+, proton [thylakoidLumen] + 2 Plastoquinol-9 [chloroplast]
   Genes: ATTanz_1_CG10430 and ATTanz_1_CG10930 and ATTanz_1_CG11160 and ATTanz_1_CG12230 and ATTanz_1_1G15490 and ATTanz_1_1G42390 and ATTanz_1_1G59910 and ATTanz_1_1G70640 and ATTanz_1_2G14190 and ATTanz_1_2G29960 and ATTanz_1_3G30260 and ATTanz_1_4G14150 and ATTanz_1_5G66040 and AtCg00070 and AtCg00080 and AtCg00220 and AtCg00270 and AtCg00300 and AtCg00550 and AtCg00560 and AtCg00570 and AtCg00580 and AtCg00690 and AtCg00700

453. photosystem II (PSII_h_EXP_1346), EC 1.10.3.9
   2 H2O, water [chloroplast] + 4 H+, proton [chloroplast] + 4 Photon [chloroplast] + 2 Plastoquinone-9 [chloroplast] + 0.00847227 prot_G00024 [chloroplast] + 0.00585607 prot_G00137 [chloroplast] + 0.00852701 prot_G00232 [chloroplast] + 0.0043989 prot_G00284 [chloroplast] + 0.00411388 prot_G00503 [chloroplast] + 0.00354605 prot_G00579 [chloroplast] + 0.00334461 prot_G00816 [chloroplast] + 0.00747528 prot_G01199 [chloroplast] + 0.0106338 prot_G01365 [chloroplast] + 0.0162694 prot_G01576 [chloroplast] + 0.0118793 prot_G01761 [chloroplast] + 0.0033811 prot_G01765 [chloroplast] + 0.014829 prot_G01779 [chloroplast] + 0.0144323 prot_P56761 [chloroplast] + 0.00342562 prot_P56779 [chloroplast] + 0.00150243 prot_P56781 [chloroplast] + 0.0025454 prot_P56782 [chloroplast] + 0.00239724 prot_P56790 [chloroplast] + 0.00163125 prot_P60129 [chloroplast] + 0.00139477 prot_P61839 [chloroplast] + 0.00161446 prot_P62095 [chloroplast] + 0.00152104 prot_P62100 [chloroplast] + 0.00138054 prot_P62109 [chloroplast] + 0.00172321 prot_P62113 [chloroplast] -> O2, oxygen [chloroplast] + 4 H+, proton [thylakoidLumen] + 2 Plastoquinol-9 [chloroplast]
   Genes: ATTanz_1_CG10430 and ATTanz_1_CG10730 and ATTanz_1_CG11360 and ATTanz_1_CG12230 and ATTanz_1_1G15490 and ATTanz_1_1G42390 and ATTanz_1_1G59910 and ATTanz_1_1G70640 and ATTanz_1_2G14190 and ATTanz_1_2G29960 and ATTanz_1_3G30260 and ATTanz_1_4G14150 and ATTanz_1_5G66040 and AtCg00070 and AtCg00080 and AtCg00220 and AtCg00270 and AtCg00300 and AtCg00550 and AtCg00560 and AtCg00570 and AtCg00580 and AtCg00690 and AtCg00700

454. photosystem II (PSII_h_EXP_1347), EC 1.10.3.9
   2 H2O, water [chloroplast] + 4 H+, proton [chloroplast] + 4 Photon [chloroplast] + 2 Plastoquinone-9 [chloroplast] + 0.00847227 prot_G00024 [chloroplast] + 0.00585607 prot_G00137 [chloroplast] + 0.00852701 prot_G00232 [chloroplast] + 0.0043989 prot_G00284 [chloroplast] + 0.00411388 prot_G00503 [chloroplast] + 0.00354605 prot_G00579 [chloroplast] + 0.00334461 prot_G00816 [chloroplast] + 0.00747528 prot_G01199 [chloroplast] + 0.0106338 prot_G01365 [chloroplast] + 0.0033811 prot_G01568 [chloroplast] + 0.0170967 prot_G01601 [chloroplast] + 0.0266649 prot_G01698 [chloroplast] + 0.0118793 prot_G01761 [chloroplast] + 0.0144323 prot_P56761 [chloroplast] + 0.00342562 prot_P56779 [chloroplast] + 0.00150243 prot_P56781 [chloroplast] + 0.0025454 prot_P56782 [chloroplast] + 0.00239724 prot_P56790 [chloroplast] + 0.00163125 prot_P60129 [chloroplast] + 0.00139477 prot_P61839 [chloroplast] + 0.00161446 prot_P62095 [chloroplast] + 0.00152104 prot_P62100 [chloroplast] + 0.00138054 prot_P62109 [chloroplast] + 0.00172321 prot_P62113 [chloroplast] -> O2, oxygen [chloroplast] + 4 H+, proton [thylakoidLumen] + 2 Plastoquinol-9 [chloroplast]
   Genes: ATTanz_1_CG10540 and ATTanz_1_CG10940 and ATTanz_1_CG11030 and ATTanz_1_CG12230 and ATTanz_1_1G15490 and ATTanz_1_1G42390 and ATTanz_1_1G59910 and ATTanz_1_1G70640 and ATTanz_1_2G14190 and ATTanz_1_2G29960 and ATTanz_1_3G30260 and ATTanz_1_4G14150 and ATTanz_1_5G66040 and AtCg00070 and AtCg00080 and AtCg00220 and AtCg00270 and AtCg00300 and AtCg00550 and AtCg00560 and AtCg00570 and AtCg00580 and AtCg00690 and AtCg00700

455. photosystem II (PSII_h_EXP_1348), EC 1.10.3.9
   2 H2O, water [chloroplast] + 4 H+, proton [chloroplast] + 4 Photon [chloroplast] + 2 Plastoquinone-9 [chloroplast] + 0.00847227 prot_G00024 [chloroplast] + 0.00585607 prot_G00137 [chloroplast] + 0.00852701 prot_G00232 [chloroplast] + 0.0043989 prot_G00284 [chloroplast] + 0.00411388 prot_G00503 [chloroplast] + 0.00354605 prot_G00579 [chloroplast] + 0.00334461 prot_G00816 [chloroplast] + 0.00747528 prot_G01199 [chloroplast] + 0.0106338 prot_G01365 [chloroplast] + 0.0033811 prot_G01636 [chloroplast] + 0.0170967 prot_G01639 [chloroplast] + 0.0266649 prot_G01698 [chloroplast] + 0.0118793 prot_G01761 [chloroplast] + 0.0144323 prot_P56761 [chloroplast] + 0.00342562 prot_P56779 [chloroplast] + 0.00150243 prot_P56781 [chloroplast] + 0.0025454 prot_P56782 [chloroplast] + 0.00239724 prot_P56790 [chloroplast] + 0.00163125 prot_P60129 [chloroplast] + 0.00139477 prot_P61839 [chloroplast] + 0.00161446 prot_P62095 [chloroplast] + 0.00152104 prot_P62100 [chloroplast] + 0.00138054 prot_P62109 [chloroplast] + 0.00172321 prot_P62113 [chloroplast] -> O2, oxygen [chloroplast] + 4 H+, proton [thylakoidLumen] + 2 Plastoquinol-9 [chloroplast]
   Genes: ATTanz_1_CG10540 and ATTanz_1_CG10930 and ATTanz_1_CG11040 and ATTanz_1_CG12230 and ATTanz_1_1G15490 and ATTanz_1_1G42390 and ATTanz_1_1G59910 and ATTanz_1_1G70640 and ATTanz_1_2G14190 and ATTanz_1_2G29960 and ATTanz_1_3G30260 and ATTanz_1_4G14150 and ATTanz_1_5G66040 and AtCg00070 and AtCg00080 and AtCg00220 and AtCg00270 and AtCg00300 and AtCg00550 and AtCg00560 and AtCg00570 and AtCg00580 and AtCg00690 and AtCg00700

456. photosystem II (PSII_h_EXP_1349), EC 1.10.3.9
   2 H2O, water [chloroplast] + 4 H+, proton [chloroplast] + 4 Photon [chloroplast] + 2 Plastoquinone-9 [chloroplast] + 0.00847227 prot_G00024 [chloroplast] + 0.00585607 prot_G00137 [chloroplast] + 0.00852701 prot_G00232 [chloroplast] + 0.0043989 prot_G00284 [chloroplast] + 0.00411388 prot_G00503 [chloroplast] + 0.00354605 prot_G00579 [chloroplast] + 0.00334461 prot_G00816 [chloroplast] + 0.00747528 prot_G01199 [chloroplast] + 0.0106338 prot_G01365 [chloroplast] + 0.0170967 prot_G01601 [chloroplast] + 0.0033811 prot_G01636 [chloroplast] + 0.0118793 prot_G01761 [chloroplast] + 0.014829 prot_G01779 [chloroplast] + 0.0144323 prot_P56761 [chloroplast] + 0.00342562 prot_P56779 [chloroplast] + 0.00150243 prot_P56781 [chloroplast] + 0.0025454 prot_P56782 [chloroplast] + 0.00239724 prot_P56790 [chloroplast] + 0.00163125 prot_P60129 [chloroplast] + 0.00139477 prot_P61839 [chloroplast] + 0.00161446 prot_P62095 [chloroplast] + 0.00152104 prot_P62100 [chloroplast] + 0.00138054 prot_P62109 [chloroplast] + 0.00172321 prot_P62113 [chloroplast] -> O2, oxygen [chloroplast] + 4 H+, proton [thylakoidLumen] + 2 Plastoquinol-9 [chloroplast]
   Genes: ATTanz_1_CG10430 and ATTanz_1_CG11030 and ATTanz_1_CG11040 and ATTanz_1_CG12230 and ATTanz_1_1G15490 and ATTanz_1_1G42390 and ATTanz_1_1G59910 and ATTanz_1_1G70640 and ATTanz_1_2G14190 and ATTanz_1_2G29960 and ATTanz_1_3G30260 and ATTanz_1_4G14150 and ATTanz_1_5G66040 and AtCg00070 and AtCg00080 and AtCg00220 and AtCg00270 and AtCg00300 and AtCg00550 and AtCg00560 and AtCg00570 and AtCg00580 and AtCg00690 and AtCg00700

457. photosystem II (PSII_h_EXP_135), EC 1.10.3.9
   2 H2O, water [chloroplast] + 4 H+, proton [chloroplast] + 4 Photon [chloroplast] + 2 Plastoquinone-9 [chloroplast] + 0.00847227 prot_G00024 [chloroplast] + 0.00585607 prot_G00137 [chloroplast] + 0.00852701 prot_G00232 [chloroplast] + 0.0043989 prot_G00284 [chloroplast] + 0.00411388 prot_G00503 [chloroplast] + 0.00354605 prot_G00579 [chloroplast] + 0.00334461 prot_G00816 [chloroplast] + 0.00721216 prot_G01079 [chloroplast] + 0.0106338 prot_G01365 [chloroplast] + 0.0170967 prot_G01639 [chloroplast] + 0.0033811 prot_G01664 [chloroplast] + 0.0266649 prot_G01698 [chloroplast] + 0.0118793 prot_G01761 [chloroplast] + 0.0144323 prot_P56761 [chloroplast] + 0.00342562 prot_P56779 [chloroplast] + 0.00150243 prot_P56781 [chloroplast] + 0.0025454 prot_P56782 [chloroplast] + 0.00239724 prot_P56790 [chloroplast] + 0.00163125 prot_P60129 [chloroplast] + 0.00139477 prot_P61839 [chloroplast] + 0.00161446 prot_P62095 [chloroplast] + 0.00152104 prot_P62100 [chloroplast] + 0.00138054 prot_P62109 [chloroplast] + 0.00172321 prot_P62113 [chloroplast] -> O2, oxygen [chloroplast] + 4 H+, proton [thylakoidLumen] + 2 Plastoquinol-9 [chloroplast]
   Genes: ATTanz_1_CG10540 and ATTanz_1_CG10930 and ATTanz_1_CG11260 and ATTanz_1_CG12230 and ATTanz_1_1G15490 and ATTanz_1_1G42390 and ATTanz_1_1G59910 and ATTanz_1_1G70640 and ATTanz_1_2G14190 and ATTanz_1_2G29960 and ATTanz_1_3G30260 and ATTanz_1_4G28350 and ATTanz_1_5G66040 and AtCg00070 and AtCg00080 and AtCg00220 and AtCg00270 and AtCg00300 and AtCg00550 and AtCg00560 and AtCg00570 and AtCg00580 and AtCg00690 and AtCg00700

458. photosystem II (PSII_h_EXP_1350), EC 1.10.3.9
   2 H2O, water [chloroplast] + 4 H+, proton [chloroplast] + 4 Photon [chloroplast] + 2 Plastoquinone-9 [chloroplast] + 0.00847227 prot_G00024 [chloroplast] + 0.00585607 prot_G00137 [chloroplast] + 0.00852701 prot_G00232 [chloroplast] + 0.0043989 prot_G00284 [chloroplast] + 0.00411388 prot_G00503 [chloroplast] + 0.00354605 prot_G00579 [chloroplast] + 0.00334461 prot_G00816 [chloroplast] + 0.00747528 prot_G01199 [chloroplast] + 0.0106338 prot_G01365 [chloroplast] + 0.0162694 prot_G01576 [chloroplast] + 0.0266649 prot_G01619 [chloroplast] + 0.0033811 prot_G01664 [chloroplast] + 0.0118793 prot_G01761 [chloroplast] + 0.0144323 prot_P56761 [chloroplast] + 0.00342562 prot_P56779 [chloroplast] + 0.00150243 prot_P56781 [chloroplast] + 0.0025454 prot_P56782 [chloroplast] + 0.00239724 prot_P56790 [chloroplast] + 0.00163125 prot_P60129 [chloroplast] + 0.00139477 prot_P61839 [chloroplast] + 0.00161446 prot_P62095 [chloroplast] + 0.00152104 prot_P62100 [chloroplast] + 0.00138054 prot_P62109 [chloroplast] + 0.00172321 prot_P62113 [chloroplast] -> O2, oxygen [chloroplast] + 4 H+, proton [thylakoidLumen] + 2 Plastoquinol-9 [chloroplast]
   Genes: ATTanz_1_CG10500 and ATTanz_1_CG10730 and ATTanz_1_CG11260 and ATTanz_1_CG12230 and ATTanz_1_1G15490 and ATTanz_1_1G42390 and ATTanz_1_1G59910 and ATTanz_1_1G70640 and ATTanz_1_2G14190 and ATTanz_1_2G29960 and ATTanz_1_3G30260 and ATTanz_1_4G14150 and ATTanz_1_5G66040 and AtCg00070 and AtCg00080 and AtCg00220 and AtCg00270 and AtCg00300 and AtCg00550 and AtCg00560 and AtCg00570 and AtCg00580 and AtCg00690 and AtCg00700

459. photosystem II (PSII_h_EXP_1351), EC 1.10.3.9
   2 H2O, water [chloroplast] + 4 H+, proton [chloroplast] + 4 Photon [chloroplast] + 2 Plastoquinone-9 [chloroplast] + 0.00847227 prot_G00024 [chloroplast] + 0.00585607 prot_G00137 [chloroplast] + 0.00852701 prot_G00232 [chloroplast] + 0.0043989 prot_G00284 [chloroplast] + 0.00411388 prot_G00503 [chloroplast] + 0.00354605 prot_G00579 [chloroplast] + 0.00334461 prot_G00816 [chloroplast] + 0.00747528 prot_G01199 [chloroplast] + 0.0106338 prot_G01365 [chloroplast] + 0.0162694 prot_G01576 [chloroplast] + 0.0266649 prot_G01696 [chloroplast] + 0.0033811 prot_G01740 [chloroplast] + 0.0118793 prot_G01761 [chloroplast] + 0.0144323 prot_P56761 [chloroplast] + 0.00342562 prot_P56779 [chloroplast] + 0.00150243 prot_P56781 [chloroplast] + 0.0025454 prot_P56782 [chloroplast] + 0.00239724 prot_P56790 [chloroplast] + 0.00163125 prot_P60129 [chloroplast] + 0.00139477 prot_P61839 [chloroplast] + 0.00161446 prot_P62095 [chloroplast] + 0.00152104 prot_P62100 [chloroplast] + 0.00138054 prot_P62109 [chloroplast] + 0.00172321 prot_P62113 [chloroplast] -> O2, oxygen [chloroplast] + 4 H+, proton [thylakoidLumen] + 2 Plastoquinol-9 [chloroplast]
   Genes: ATTanz_1_CG10590 and ATTanz_1_CG10730 and ATTanz_1_CG11160 and ATTanz_1_CG12230 and ATTanz_1_1G15490 and ATTanz_1_1G42390 and ATTanz_1_1G59910 and ATTanz_1_1G70640 and ATTanz_1_2G14190 and ATTanz_1_2G29960 and ATTanz_1_3G30260 and ATTanz_1_4G14150 and ATTanz_1_5G66040 and AtCg00070 and AtCg00080 and AtCg00220 and AtCg00270 and AtCg00300 and AtCg00550 and AtCg00560 and AtCg00570 and AtCg00580 and AtCg00690 and AtCg00700

460. photosystem II (PSII_h_EXP_1352), EC 1.10.3.9
   2 H2O, water [chloroplast] + 4 H+, proton [chloroplast] + 4 Photon [chloroplast] + 2 Plastoquinone-9 [chloroplast] + 0.00847227 prot_G00024 [chloroplast] + 0.00585607 prot_G00137 [chloroplast] + 0.00852701 prot_G00232 [chloroplast] + 0.0043989 prot_G00284 [chloroplast] + 0.00411388 prot_G00503 [chloroplast] + 0.00354605 prot_G00579 [chloroplast] + 0.00334461 prot_G00816 [chloroplast] + 0.00747528 prot_G01199 [chloroplast] + 0.0106338 prot_G01365 [chloroplast] + 0.0033811 prot_G01568 [chloroplast] + 0.0170967 prot_G01601 [chloroplast] + 0.0266649 prot_G01619 [chloroplast] + 0.0118793 prot_G01761 [chloroplast] + 0.0144323 prot_P56761 [chloroplast] + 0.00342562 prot_P56779 [chloroplast] + 0.00150243 prot_P56781 [chloroplast] + 0.0025454 prot_P56782 [chloroplast] + 0.00239724 prot_P56790 [chloroplast] + 0.00163125 prot_P60129 [chloroplast] + 0.00139477 prot_P61839 [chloroplast] + 0.00161446 prot_P62095 [chloroplast] + 0.00152104 prot_P62100 [chloroplast] + 0.00138054 prot_P62109 [chloroplast] + 0.00172321 prot_P62113 [chloroplast] -> O2, oxygen [chloroplast] + 4 H+, proton [thylakoidLumen] + 2 Plastoquinol-9 [chloroplast]
   Genes: ATTanz_1_CG10500 and ATTanz_1_CG10940 and ATTanz_1_CG11030 and ATTanz_1_CG12230 and ATTanz_1_1G15490 and ATTanz_1_1G42390 and ATTanz_1_1G59910 and ATTanz_1_1G70640 and ATTanz_1_2G14190 and ATTanz_1_2G29960 and ATTanz_1_3G30260 and ATTanz_1_4G14150 and ATTanz_1_5G66040 and AtCg00070 and AtCg00080 and AtCg00220 and AtCg00270 and AtCg00300 and AtCg00550 and AtCg00560 and AtCg00570 and AtCg00580 and AtCg00690 and AtCg00700

461. photosystem II (PSII_h_EXP_1353), EC 1.10.3.9
   2 H2O, water [chloroplast] + 4 H+, proton [chloroplast] + 4 Photon [chloroplast] + 2 Plastoquinone-9 [chloroplast] + 0.00847227 prot_G00024 [chloroplast] + 0.00585607 prot_G00137 [chloroplast] + 0.00852701 prot_G00232 [chloroplast] + 0.0043989 prot_G00284 [chloroplast] + 0.00411388 prot_G00503 [chloroplast] + 0.00354605 prot_G00579 [chloroplast] + 0.00334461 prot_G00816 [chloroplast] + 0.00747528 prot_G01199 [chloroplast] + 0.0106338 prot_G01365 [chloroplast] + 0.0266649 prot_G01619 [chloroplast] + 0.0033811 prot_G01636 [chloroplast] + 0.0170967 prot_G01639 [chloroplast] + 0.0118793 prot_G01761 [chloroplast] + 0.0144323 prot_P56761 [chloroplast] + 0.00342562 prot_P56779 [chloroplast] + 0.00150243 prot_P56781 [chloroplast] + 0.0025454 prot_P56782 [chloroplast] + 0.00239724 prot_P56790 [chloroplast] + 0.00163125 prot_P60129 [chloroplast] + 0.00139477 prot_P61839 [chloroplast] + 0.00161446 prot_P62095 [chloroplast] + 0.00152104 prot_P62100 [chloroplast] + 0.00138054 prot_P62109 [chloroplast] + 0.00172321 prot_P62113 [chloroplast] -> O2, oxygen [chloroplast] + 4 H+, proton [thylakoidLumen] + 2 Plastoquinol-9 [chloroplast]
   Genes: ATTanz_1_CG10500 and ATTanz_1_CG10930 and ATTanz_1_CG11040 and ATTanz_1_CG12230 and ATTanz_1_1G15490 and ATTanz_1_1G42390 and ATTanz_1_1G59910 and ATTanz_1_1G70640 and ATTanz_1_2G14190 and ATTanz_1_2G29960 and ATTanz_1_3G30260 and ATTanz_1_4G14150 and ATTanz_1_5G66040 and AtCg00070 and AtCg00080 and AtCg00220 and AtCg00270 and AtCg00300 and AtCg00550 and AtCg00560 and AtCg00570 and AtCg00580 and AtCg00690 and AtCg00700

462. photosystem II (PSII_h_EXP_1354), EC 1.10.3.9
   2 H2O, water [chloroplast] + 4 H+, proton [chloroplast] + 4 Photon [chloroplast] + 2 Plastoquinone-9 [chloroplast] + 0.00847227 prot_G00024 [chloroplast] + 0.00585607 prot_G00137 [chloroplast] + 0.00852701 prot_G00232 [chloroplast] + 0.0043989 prot_G00284 [chloroplast] + 0.00411388 prot_G00503 [chloroplast] + 0.00354605 prot_G00579 [chloroplast] + 0.00334461 prot_G00816 [chloroplast] + 0.00747528 prot_G01199 [chloroplast] + 0.0106338 prot_G01365 [chloroplast] + 0.0033811 prot_G01568 [chloroplast] + 0.0170967 prot_G01639 [chloroplast] + 0.0266649 prot_G01696 [chloroplast] + 0.0118793 prot_G01761 [chloroplast] + 0.0144323 prot_P56761 [chloroplast] + 0.00342562 prot_P56779 [chloroplast] + 0.00150243 prot_P56781 [chloroplast] + 0.0025454 prot_P56782 [chloroplast] + 0.00239724 prot_P56790 [chloroplast] + 0.00163125 prot_P60129 [chloroplast] + 0.00139477 prot_P61839 [chloroplast] + 0.00161446 prot_P62095 [chloroplast] + 0.00152104 prot_P62100 [chloroplast] + 0.00138054 prot_P62109 [chloroplast] + 0.00172321 prot_P62113 [chloroplast] -> O2, oxygen [chloroplast] + 4 H+, proton [thylakoidLumen] + 2 Plastoquinol-9 [chloroplast]
   Genes: ATTanz_1_CG10590 and ATTanz_1_CG10930 and ATTanz_1_CG10940 and ATTanz_1_CG12230 and ATTanz_1_1G15490 and ATTanz_1_1G42390 and ATTanz_1_1G59910 and ATTanz_1_1G70640 and ATTanz_1_2G14190 and ATTanz_1_2G29960 and ATTanz_1_3G30260 and ATTanz_1_4G14150 and ATTanz_1_5G66040 and AtCg00070 and AtCg00080 and AtCg00220 and AtCg00270 and AtCg00300 and AtCg00550 and AtCg00560 and AtCg00570 and AtCg00580 and AtCg00690 and AtCg00700

463. photosystem II (PSII_h_EXP_1355), EC 1.10.3.9
   2 H2O, water [chloroplast] + 4 H+, proton [chloroplast] + 4 Photon [chloroplast] + 2 Plastoquinone-9 [chloroplast] + 0.00847227 prot_G00024 [chloroplast] + 0.00585607 prot_G00137 [chloroplast] + 0.00852701 prot_G00232 [chloroplast] + 0.0043989 prot_G00284 [chloroplast] + 0.00411388 prot_G00503 [chloroplast] + 0.00354605 prot_G00579 [chloroplast] + 0.00334461 prot_G00816 [chloroplast] + 0.00747528 prot_G01199 [chloroplast] + 0.0106338 prot_G01365 [chloroplast] + 0.0162694 prot_G01576 [chloroplast] + 0.0266649 prot_G01698 [chloroplast] + 0.0033811 prot_G01740 [chloroplast] + 0.0118793 prot_G01761 [chloroplast] + 0.0144323 prot_P56761 [chloroplast] + 0.00342562 prot_P56779 [chloroplast] + 0.00150243 prot_P56781 [chloroplast] + 0.0025454 prot_P56782 [chloroplast] + 0.00239724 prot_P56790 [chloroplast] + 0.00163125 prot_P60129 [chloroplast] + 0.00139477 prot_P61839 [chloroplast] + 0.00161446 prot_P62095 [chloroplast] + 0.00152104 prot_P62100 [chloroplast] + 0.00138054 prot_P62109 [chloroplast] + 0.00172321 prot_P62113 [chloroplast] -> O2, oxygen [chloroplast] + 4 H+, proton [thylakoidLumen] + 2 Plastoquinol-9 [chloroplast]
   Genes: ATTanz_1_CG10540 and ATTanz_1_CG10730 and ATTanz_1_CG11160 and ATTanz_1_CG12230 and ATTanz_1_1G15490 and ATTanz_1_1G42390 and ATTanz_1_1G59910 and ATTanz_1_1G70640 and ATTanz_1_2G14190 and ATTanz_1_2G29960 and ATTanz_1_3G30260 and ATTanz_1_4G14150 and ATTanz_1_5G66040 and AtCg00070 and AtCg00080 and AtCg00220 and AtCg00270 and AtCg00300 and AtCg00550 and AtCg00560 and AtCg00570 and AtCg00580 and AtCg00690 and AtCg00700

464. photosystem II (PSII_h_EXP_1356), EC 1.10.3.9
   2 H2O, water [chloroplast] + 4 H+, proton [chloroplast] + 4 Photon [chloroplast] + 2 Plastoquinone-9 [chloroplast] + 0.00847227 prot_G00024 [chloroplast] + 0.00585607 prot_G00137 [chloroplast] + 0.00852701 prot_G00232 [chloroplast] + 0.0043989 prot_G00284 [chloroplast] + 0.00411388 prot_G00503 [chloroplast] + 0.00354605 prot_G00579 [chloroplast] + 0.00334461 prot_G00816 [chloroplast] + 0.00747528 prot_G01199 [chloroplast] + 0.0106338 prot_G01365 [chloroplast] + 0.0162694 prot_G01576 [chloroplast] + 0.0033811 prot_G01664 [chloroplast] + 0.0118793 prot_G01761 [chloroplast] + 0.014829 prot_G01779 [chloroplast] + 0.0144323 prot_P56761 [chloroplast] + 0.00342562 prot_P56779 [chloroplast] + 0.00150243 prot_P56781 [chloroplast] + 0.0025454 prot_P56782 [chloroplast] + 0.00239724 prot_P56790 [chloroplast] + 0.00163125 prot_P60129 [chloroplast] + 0.00139477 prot_P61839 [chloroplast] + 0.00161446 prot_P62095 [chloroplast] + 0.00152104 prot_P62100 [chloroplast] + 0.00138054 prot_P62109 [chloroplast] + 0.00172321 prot_P62113 [chloroplast] -> O2, oxygen [chloroplast] + 4 H+, proton [thylakoidLumen] + 2 Plastoquinol-9 [chloroplast]
   Genes: ATTanz_1_CG10430 and ATTanz_1_CG10730 and ATTanz_1_CG11260 and ATTanz_1_CG12230 and ATTanz_1_1G15490 and ATTanz_1_1G42390 and ATTanz_1_1G59910 and ATTanz_1_1G70640 and ATTanz_1_2G14190 and ATTanz_1_2G29960 and ATTanz_1_3G30260 and ATTanz_1_4G14150 and ATTanz_1_5G66040 and AtCg00070 and AtCg00080 and AtCg00220 and AtCg00270 and AtCg00300 and AtCg00550 and AtCg00560 and AtCg00570 and AtCg00580 and AtCg00690 and AtCg00700

465. photosystem II (PSII_h_EXP_1357), EC 1.10.3.9
   2 H2O, water [chloroplast] + 4 H+, proton [chloroplast] + 4 Photon [chloroplast] + 2 Plastoquinone-9 [chloroplast] + 0.00847227 prot_G00024 [chloroplast] + 0.00585607 prot_G00137 [chloroplast] + 0.00852701 prot_G00232 [chloroplast] + 0.0043989 prot_G00284 [chloroplast] + 0.00411388 prot_G00503 [chloroplast] + 0.00354605 prot_G00579 [chloroplast] + 0.00334461 prot_G00816 [chloroplast] + 0.00747528 prot_G01199 [chloroplast] + 0.0106338 prot_G01365 [chloroplast] + 0.0033811 prot_G01568 [chloroplast] + 0.0170967 prot_G01639 [chloroplast] + 0.0266649 prot_G01698 [chloroplast] + 0.0118793 prot_G01761 [chloroplast] + 0.0144323 prot_P56761 [chloroplast] + 0.00342562 prot_P56779 [chloroplast] + 0.00150243 prot_P56781 [chloroplast] + 0.0025454 prot_P56782 [chloroplast] + 0.00239724 prot_P56790 [chloroplast] + 0.00163125 prot_P60129 [chloroplast] + 0.00139477 prot_P61839 [chloroplast] + 0.00161446 prot_P62095 [chloroplast] + 0.00152104 prot_P62100 [chloroplast] + 0.00138054 prot_P62109 [chloroplast] + 0.00172321 prot_P62113 [chloroplast] -> O2, oxygen [chloroplast] + 4 H+, proton [thylakoidLumen] + 2 Plastoquinol-9 [chloroplast]
   Genes: ATTanz_1_CG10540 and ATTanz_1_CG10930 and ATTanz_1_CG10940 and ATTanz_1_CG12230 and ATTanz_1_1G15490 and ATTanz_1_1G42390 and ATTanz_1_1G59910 and ATTanz_1_1G70640 and ATTanz_1_2G14190 and ATTanz_1_2G29960 and ATTanz_1_3G30260 and ATTanz_1_4G14150 and ATTanz_1_5G66040 and AtCg00070 and AtCg00080 and AtCg00220 and AtCg00270 and AtCg00300 and AtCg00550 and AtCg00560 and AtCg00570 and AtCg00580 and AtCg00690 and AtCg00700

466. photosystem II (PSII_h_EXP_1358), EC 1.10.3.9
   2 H2O, water [chloroplast] + 4 H+, proton [chloroplast] + 4 Photon [chloroplast] + 2 Plastoquinone-9 [chloroplast] + 0.00847227 prot_G00024 [chloroplast] + 0.00585607 prot_G00137 [chloroplast] + 0.00852701 prot_G00232 [chloroplast] + 0.0043989 prot_G00284 [chloroplast] + 0.00411388 prot_G00503 [chloroplast] + 0.00354605 prot_G00579 [chloroplast] + 0.00334461 prot_G00816 [chloroplast] + 0.00747528 prot_G01199 [chloroplast] + 0.0106338 prot_G01365 [chloroplast] + 0.0033811 prot_G01568 [chloroplast] + 0.0170967 prot_G01601 [chloroplast] + 0.0118793 prot_G01761 [chloroplast] + 0.014829 prot_G01779 [chloroplast] + 0.0144323 prot_P56761 [chloroplast] + 0.00342562 prot_P56779 [chloroplast] + 0.00150243 prot_P56781 [chloroplast] + 0.0025454 prot_P56782 [chloroplast] + 0.00239724 prot_P56790 [chloroplast] + 0.00163125 prot_P60129 [chloroplast] + 0.00139477 prot_P61839 [chloroplast] + 0.00161446 prot_P62095 [chloroplast] + 0.00152104 prot_P62100 [chloroplast] + 0.00138054 prot_P62109 [chloroplast] + 0.00172321 prot_P62113 [chloroplast] -> O2, oxygen [chloroplast] + 4 H+, proton [thylakoidLumen] + 2 Plastoquinol-9 [chloroplast]
   Genes: ATTanz_1_CG10430 and ATTanz_1_CG10940 and ATTanz_1_CG11030 and ATTanz_1_CG12230 and ATTanz_1_1G15490 and ATTanz_1_1G42390 and ATTanz_1_1G59910 and ATTanz_1_1G70640 and ATTanz_1_2G14190 and ATTanz_1_2G29960 and ATTanz_1_3G30260 and ATTanz_1_4G14150 and ATTanz_1_5G66040 and AtCg00070 and AtCg00080 and AtCg00220 and AtCg00270 and AtCg00300 and AtCg00550 and AtCg00560 and AtCg00570 and AtCg00580 and AtCg00690 and AtCg00700

467. photosystem II (PSII_h_EXP_1359), EC 1.10.3.9
   2 H2O, water [chloroplast] + 4 H+, proton [chloroplast] + 4 Photon [chloroplast] + 2 Plastoquinone-9 [chloroplast] + 0.00847227 prot_G00024 [chloroplast] + 0.00585607 prot_G00137 [chloroplast] + 0.00852701 prot_G00232 [chloroplast] + 0.0043989 prot_G00284 [chloroplast] + 0.00411388 prot_G00503 [chloroplast] + 0.00354605 prot_G00579 [chloroplast] + 0.00334461 prot_G00816 [chloroplast] + 0.00747528 prot_G01199 [chloroplast] + 0.0106338 prot_G01365 [chloroplast] + 0.0033811 prot_G01636 [chloroplast] + 0.0170967 prot_G01639 [chloroplast] + 0.0118793 prot_G01761 [chloroplast] + 0.014829 prot_G01779 [chloroplast] + 0.0144323 prot_P56761 [chloroplast] + 0.00342562 prot_P56779 [chloroplast] + 0.00150243 prot_P56781 [chloroplast] + 0.0025454 prot_P56782 [chloroplast] + 0.00239724 prot_P56790 [chloroplast] + 0.00163125 prot_P60129 [chloroplast] + 0.00139477 prot_P61839 [chloroplast] + 0.00161446 prot_P62095 [chloroplast] + 0.00152104 prot_P62100 [chloroplast] + 0.00138054 prot_P62109 [chloroplast] + 0.00172321 prot_P62113 [chloroplast] -> O2, oxygen [chloroplast] + 4 H+, proton [thylakoidLumen] + 2 Plastoquinol-9 [chloroplast]
   Genes: ATTanz_1_CG10430 and ATTanz_1_CG10930 and ATTanz_1_CG11040 and ATTanz_1_CG12230 and ATTanz_1_1G15490 and ATTanz_1_1G42390 and ATTanz_1_1G59910 and ATTanz_1_1G70640 and ATTanz_1_2G14190 and ATTanz_1_2G29960 and ATTanz_1_3G30260 and ATTanz_1_4G14150 and ATTanz_1_5G66040 and AtCg00070 and AtCg00080 and AtCg00220 and AtCg00270 and AtCg00300 and AtCg00550 and AtCg00560 and AtCg00570 and AtCg00580 and AtCg00690 and AtCg00700

468. photosystem II (PSII_h_EXP_136), EC 1.10.3.9
   2 H2O, water [chloroplast] + 4 H+, proton [chloroplast] + 4 Photon [chloroplast] + 2 Plastoquinone-9 [chloroplast] + 0.00847227 prot_G00024 [chloroplast] + 0.00585607 prot_G00137 [chloroplast] + 0.00852701 prot_G00232 [chloroplast] + 0.0043989 prot_G00284 [chloroplast] + 0.00411388 prot_G00503 [chloroplast] + 0.00354605 prot_G00579 [chloroplast] + 0.00334461 prot_G00816 [chloroplast] + 0.00721216 prot_G01079 [chloroplast] + 0.0106338 prot_G01365 [chloroplast] + 0.0162694 prot_G01576 [chloroplast] + 0.0266649 prot_G01698 [chloroplast] + 0.0033811 prot_G01722 [chloroplast] + 0.0118793 prot_G01761 [chloroplast] + 0.0144323 prot_P56761 [chloroplast] + 0.00342562 prot_P56779 [chloroplast] + 0.00150243 prot_P56781 [chloroplast] + 0.0025454 prot_P56782 [chloroplast] + 0.00239724 prot_P56790 [chloroplast] + 0.00163125 prot_P60129 [chloroplast] + 0.00139477 prot_P61839 [chloroplast] + 0.00161446 prot_P62095 [chloroplast] + 0.00152104 prot_P62100 [chloroplast] + 0.00138054 prot_P62109 [chloroplast] + 0.00172321 prot_P62113 [chloroplast] -> O2, oxygen [chloroplast] + 4 H+, proton [thylakoidLumen] + 2 Plastoquinol-9 [chloroplast]
   Genes: ATTanz_1_CG10540 and ATTanz_1_CG10730 and ATTanz_1_CG11460 and ATTanz_1_CG12230 and ATTanz_1_1G15490 and ATTanz_1_1G42390 and ATTanz_1_1G59910 and ATTanz_1_1G70640 and ATTanz_1_2G14190 and ATTanz_1_2G29960 and ATTanz_1_3G30260 and ATTanz_1_4G28350 and ATTanz_1_5G66040 and AtCg00070 and AtCg00080 and AtCg00220 and AtCg00270 and AtCg00300 and AtCg00550 and AtCg00560 and AtCg00570 and AtCg00580 and AtCg00690 and AtCg00700

469. photosystem II (PSII_h_EXP_1360), EC 1.10.3.9
   2 H2O, water [chloroplast] + 4 H+, proton [chloroplast] + 4 Photon [chloroplast] + 2 Plastoquinone-9 [chloroplast] + 0.00847227 prot_G00024 [chloroplast] + 0.00585607 prot_G00137 [chloroplast] + 0.00852701 prot_G00232 [chloroplast] + 0.0043989 prot_G00284 [chloroplast] + 0.00411388 prot_G00503 [chloroplast] + 0.00354605 prot_G00579 [chloroplast] + 0.00334461 prot_G00816 [chloroplast] + 0.00747528 prot_G01199 [chloroplast] + 0.0106338 prot_G01365 [chloroplast] + 0.0162694 prot_G01576 [chloroplast] + 0.0266649 prot_G01619 [chloroplast] + 0.0033811 prot_G01740 [chloroplast] + 0.0118793 prot_G01761 [chloroplast] + 0.0144323 prot_P56761 [chloroplast] + 0.00342562 prot_P56779 [chloroplast] + 0.00150243 prot_P56781 [chloroplast] + 0.0025454 prot_P56782 [chloroplast] + 0.00239724 prot_P56790 [chloroplast] + 0.00163125 prot_P60129 [chloroplast] + 0.00139477 prot_P61839 [chloroplast] + 0.00161446 prot_P62095 [chloroplast] + 0.00152104 prot_P62100 [chloroplast] + 0.00138054 prot_P62109 [chloroplast] + 0.00172321 prot_P62113 [chloroplast] -> O2, oxygen [chloroplast] + 4 H+, proton [thylakoidLumen] + 2 Plastoquinol-9 [chloroplast]
   Genes: ATTanz_1_CG10500 and ATTanz_1_CG10730 and ATTanz_1_CG11160 and ATTanz_1_CG12230 and ATTanz_1_1G15490 and ATTanz_1_1G42390 and ATTanz_1_1G59910 and ATTanz_1_1G70640 and ATTanz_1_2G14190 and ATTanz_1_2G29960 and ATTanz_1_3G30260 and ATTanz_1_4G14150 and ATTanz_1_5G66040 and AtCg00070 and AtCg00080 and AtCg00220 and AtCg00270 and AtCg00300 and AtCg00550 and AtCg00560 and AtCg00570 and AtCg00580 and AtCg00690 and AtCg00700

470. photosystem II (PSII_h_EXP_1361), EC 1.10.3.9
   2 H2O, water [chloroplast] + 4 H+, proton [chloroplast] + 4 Photon [chloroplast] + 2 Plastoquinone-9 [chloroplast] + 0.00847227 prot_G00024 [chloroplast] + 0.00585607 prot_G00137 [chloroplast] + 0.00852701 prot_G00232 [chloroplast] + 0.0043989 prot_G00284 [chloroplast] + 0.00411388 prot_G00503 [chloroplast] + 0.00354605 prot_G00579 [chloroplast] + 0.00334461 prot_G00816 [chloroplast] + 0.00747528 prot_G01199 [chloroplast] + 0.0106338 prot_G01365 [chloroplast] + 0.0033811 prot_G01568 [chloroplast] + 0.0266649 prot_G01619 [chloroplast] + 0.0170967 prot_G01639 [chloroplast] + 0.0118793 prot_G01761 [chloroplast] + 0.0144323 prot_P56761 [chloroplast] + 0.00342562 prot_P56779 [chloroplast] + 0.00150243 prot_P56781 [chloroplast] + 0.0025454 prot_P56782 [chloroplast] + 0.00239724 prot_P56790 [chloroplast] + 0.00163125 prot_P60129 [chloroplast] + 0.00139477 prot_P61839 [chloroplast] + 0.00161446 prot_P62095 [chloroplast] + 0.00152104 prot_P62100 [chloroplast] + 0.00138054 prot_P62109 [chloroplast] + 0.00172321 prot_P62113 [chloroplast] -> O2, oxygen [chloroplast] + 4 H+, proton [thylakoidLumen] + 2 Plastoquinol-9 [chloroplast]
   Genes: ATTanz_1_CG10500 and ATTanz_1_CG10930 and ATTanz_1_CG10940 and ATTanz_1_CG12230 and ATTanz_1_1G15490 and ATTanz_1_1G42390 and ATTanz_1_1G59910 and ATTanz_1_1G70640 and ATTanz_1_2G14190 and ATTanz_1_2G29960 and ATTanz_1_3G30260 and ATTanz_1_4G14150 and ATTanz_1_5G66040 and AtCg00070 and AtCg00080 and AtCg00220 and AtCg00270 and AtCg00300 and AtCg00550 and AtCg00560 and AtCg00570 and AtCg00580 and AtCg00690 and AtCg00700